One subsystem of 180_genome (pavan-kumar-s/community_modelling), a genome-scale metabolic model of an organism or community that the file does not name: 21 reactions and 1 gene.

1. ATP:2'-deoxy-5-hydroxymethylcytidine-5'-diphosphate phosphotransferase, EC 2.7.4.6
   ATP + 2'-Deoxy-5-hydroxymethylcytidine-5'-diphosphate <=> ADP + 2'-Deoxy-5-hydroxymethylcytidine-5'-triphosphate  (cytosol)

2. ATP:UDP phosphotransferase, EC 2.7.4.6
   ATP + UDP <=> ADP + UTP  (cytosol)

3. Anaerobic Uridine desoxribonucleotide-triphosphate reductase, EC 1.1.98.6
   H+ + Formate + UTP => H2O + CO2 + dUTP  (cytosol)
   Genes: NODE_1_1093197_1090906

4. ATP:dUDP phosphotransferase, EC 2.7.4.6
   ATP + dUDP <=> ADP + dUTP  (cytosol)

5. ATP:GDP phosphotransferase, EC 2.7.4.6
   ATP + GDP <=> ADP + GTP  (cytosol)

6. ATP:nucleoside-diphosphate phosphotransferase, EC 2.7.4.6
   ATP + NDP <=> ADP + NTP  (cytosol)

7. ATP:CDP phosphotransferase, EC 2.7.4.6
   ATP + CDP <=> ADP + CTP  (cytosol)

8. Anaerobic Cytosine desoxribonucleotide-triphosphate reductase, EC 1.1.98.6
   H+ + Formate + CTP => H2O + CO2 + dCTP  (cytosol)
   Genes: NODE_1_1093197_1090906

9. ATP:dCDP phosphotransferase, EC 2.7.4.6
   ATP + dCDP <=> ADP + dCTP  (cytosol)

10. ATP:IDP phosphotransferase, EC 2.7.4.6
   ATP + IDP <=> ADP + ITP  (cytosol)

11. ATP:dTDP phosphotransferase, EC 2.7.4.6
   ATP + dTDP <=> ADP + TTP  (cytosol)

12. ATP:dIDP phosphotransferase, EC 2.7.4.6
   ATP + dIDP <=> ADP + dITP  (cytosol)

13. Anaerobic Adenosine desoxribonucleotide-triphosphate reductase, EC 1.1.98.6
   H+ + ATP + Formate => H2O + CO2 + dATP  (cytosol)
   Genes: NODE_1_1093197_1090906

14. ATP:dADP phosphotransferase, EC 2.7.4.6
   ATP + dADP <=> ADP + dATP  (cytosol)

15. Anaerobic Guanine desoxribonucleotide-triphosphate reductase, EC 1.1.98.6
   H+ + Formate + GTP => H2O + CO2 + dGTP  (cytosol)
   Genes: NODE_1_1093197_1090906

16. ATP:dGDP phosphotransferase, EC 2.7.4.6
   ATP + dGDP <=> ADP + dGTP  (cytosol)

17. 2'-Deoxyadenosine 5'-diphosphate:oxidized-thioredoxin 2'-oxidoreductase, EC 1.17.4.1
   ADP + trdrd => H2O + dADP + trdox  (cytosol)

18. 2'-Deoxyribonucleoside diphosphate:oxidized-thioredoxin 2'-oxidoreductase, EC 1.17.4.1
   H2O + trdox + 2'-Deoxyribonucleoside diphosphate <=> trdrd + Ribonucleoside diphosphate  (cytosol)

19. 2'-Deoxyguanosine 5'-diphosphate:oxidized-thioredoxin 2'-oxidoreductase, EC 1.17.4.1
   GDP + trdrd => H2O + dGDP + trdox  (cytosol)

20. 2'-Deoxyuridine 5'-diphosphate:oxidized-thioredoxin 2'-oxidoreductase, EC 1.17.4.1
   UDP + trdrd => H2O + dUDP + trdox  (cytosol)

21. 2'-Deoxycytidine diphosphate:oxidized-thioredoxin 2'-oxidoreductase, EC 1.17.4.1
   CDP + trdrd => H2O + dCDP + trdox  (cytosol)

Subsystem: adenosine deoxyribonucleotides de novo biosynthesis II